Methane metabolism - Neisseria meningitidis 053442 (serogroup C)
KEGG pathway nmn00680
Organism: Neisseria meningitidis 053442 (serogroup C) (Prokaryotes > Bacteria > Betaproteobacteria > Neisseria)
Derived from the reference map by orthology, which does not show that the pathway is active here.
Class: Metabolism > Energy metabolism

[Serine biosynthesis, glycerate-3P => serine (module M00020, partly present)]
1) 3-Phospho-D-glycerate => 3-Phosphonooxypyruvate. Reaction R01513. No gene is listed for this step.
2) 3-Phosphonooxypyruvate => O-Phospho-L-serine. O-Phospho-L-serine + 2-Oxoglutarate <=> 3-Phosphonooxypyruvate + L-Glutamate (R04173, EC 2.6.1.52). Catalysed by phosphoserine aminotransferase: serC (NMCC_1540).
3) O-Phospho-L-serine => L-Serine. O-Phospho-L-serine + H2O <=> L-Serine + Orthophosphate (R00582, EC 3.1.3.3). Catalysed by phosphoserine phosphatase: serB (NMCC_0924).

[Formaldehyde assimilation, xylulose monophosphate pathway (module M00344, partly present)]
1) Formaldehyde => Glycerone. Reaction R01440. No gene is listed for this step.
2) Glycerone => Glycerone phosphate. Reaction R01011. No gene is listed for this step.
3) Glycerone phosphate <=> D-Fructose 1,6-bisphosphate. D-Fructose 1,6-bisphosphate <=> Glycerone phosphate + D-Glyceraldehyde 3-phosphate (R01068, EC 4.1.2.13). Catalysed by fructose-bisphosphate aldolase, class II: fba (NMCC_0352).
4) D-Fructose 1,6-bisphosphate => D-Fructose 6-phosphate. D-Fructose 1,6-bisphosphate + H2O <=> D-Fructose 6-phosphate + Orthophosphate (R00762, EC 3.1.3.11). Catalysed by fructose-1,6-bisphosphatase I: fbp (NMCC_0976).

[Further reactions]
Glycine => L-Serine. 5,10-Methylenetetrahydrofolate + Glycine + H2O <=> Tetrahydrofolate + L-Serine (R00945, EC 2.1.2.1). Catalysed by glycine hydroxymethyltransferase: glyA (NMCC_0971).
Hydroxypyruvate => D-Glycerate. D-Glycerate + NAD+ <=> Hydroxypyruvate + NADH + H+ (R01388, EC 1.1.1.29). Catalysed by glycerate dehydrogenase: hprA (NMCC_0030).
2-Phospho-D-glycerate <=> Phosphoenolpyruvate. 2-Phospho-D-glycerate <=> Phosphoenolpyruvate + H2O (R00658, EC 4.2.1.11). Catalysed by enolase 1/2/3: eno (NMCC_1198).
Phosphoenolpyruvate => Oxaloacetate. Orthophosphate + Oxaloacetate <=> H2O + Phosphoenolpyruvate + CO2 (R00345, EC 4.1.1.31). Catalysed by phosphoenolpyruvate carboxylase: ppc (NMCC_0124).
Acetate <=> Acetyl phosphate. ATP + Acetate <=> ADP + Acetyl phosphate (R00315, EC 2.7.2.1). Catalysed by acetate kinase: ackA1 (NMCC_1423), ackA2 (NMCC_1711).
Acetyl phosphate <=> Acetyl-CoA. Acetyl-CoA + Orthophosphate <=> CoA + Acetyl phosphate (R00230, EC 2.3.1.8). Catalysed by phosphate acetyltransferase: NMCC_0579.
L-Serine => 5,10-Methylenetetrahydromethanopterin. L-Serine + 5,6,7,8-Tetrahydromethanopterin <=> 5,10-Methylenetetrahydromethanopterin + Glycine + H2O (R09099, EC 2.1.2.1). Catalysed by glycine hydroxymethyltransferase: glyA.
2-Phospho-D-glycerate <=> 3-Phospho-D-glycerate (R01518, EC 5.4.2.11). Catalysed by 2,3-bisphosphoglycerate-dependent phosphoglycerate mutase: gpm (NMCC_1509).
Pyruvate => Phosphoenolpyruvate. ATP + Pyruvate + H2O <=> AMP + Phosphoenolpyruvate + Orthophosphate (R00199, EC 2.7.9.2). Catalysed by pyruvate, water dikinase: ppsA (NMCC_0566).
S-(Hydroxymethyl)glutathione => S-Formylglutathione. S-(Hydroxymethyl)glutathione + NAD+ <=> S-Formylglutathione + NADH + H+ (R06983, EC 1.1.1.284). Catalysed by S-(hydroxymethyl)glutathione dehydrogenase / alcohol dehydrogenase: adhC (NMCC_1217).
S-Formylglutathione => Formate. S-Formylglutathione + H2O <=> Formate + Glutathione (R00527, EC 3.1.2.12). Catalysed by S-formylglutathione hydrolase: esd (NMCC_1218).
